One subsystem of blankName (saracardoso/Metabolic_Models), a genome-scale metabolic model of Homo sapiens: 62 reactions and 18 genes.

1. MAR03925, EC 1.5.1.34
   dihydrobiopterin + H+ + NADH -> NAD+ + tetrahydrobiopterin  (cytosol)
   Genes: QDPR
   Evidence: PMID 7317032 Closed in the default model.

2. MAR04654, EC 1.5.1.3
   folate + NADH <-> dihydrofolate + NAD+  (cytosol)
   Genes: DHFR2 or DHFR
   Evidence: PMID 15153070, 1631094, 6882460

3. MAR04332, EC 1.5.1.3
   dihydrofolate + H+ + NADH <-> NAD+ + THF  (cytosol)
   Genes: DHFR2 or DHFR
   Evidence: PMID 15153070, 1631094, 6882460

4. MAR03972
   formaldehyde + THF -> 5,10-methylene-THF + H2O  (cytosol) Closed in the default model.

5. MAR04442, EC 1.5.1.5
   5,10-methenyl-THF + NADPH <-> 5,10-methylene-THF + NADP+  (cytosol)
   Genes: MTHFD1
   Evidence: PMID 12937168, 14597174, 15033905, 16171773, 23838, 3053686, 8218174

6. MAR04446, EC 1.5.1.20
   5,10-methylene-THF + 2 H+ + NADPH -> 5-methyl-THF + NADP+  (cytosol)
   Genes: MTHFR
   Evidence: PMID 7920641

7. MAR04448, EC 1.5.1.20
   5,10-methylene-THF + 2 H+ + NADH -> 5-methyl-THF + NAD+  (cytosol)
   Genes: MTHFR
   Evidence: PMID 1119805, 2383427 Closed in the default model.

8. MAR08144, EC 1.5.1.5
   5,10-methenyl-THF + NADH <-> 5,10-methylene-THF + NAD+  (cytosol)
   Genes: MTHFD1

9. MAR04333, EC 1.5.1.3
   dihydrofolate + H+ + NADPH <-> NADP+ + THF  (cytosol)
   Genes: DHFR2 or DHFR
   Evidence: PMID 15153070, 16171773, 1631094, 6882460, 962851

10. MAR04338, EC 3.5.4.9, 6.3.4.3
   ATP + formate + THF -> 10-formyl-THF + ADP + Pi  (cytosol)
   Genes: MTHFD1
   Evidence: PMID 12024029, 16171773, 3053686

11. MAR04336, EC 1.5.1.6
   10-formyl-THF + H2O + NADP+ -> CO2 + H+ + NADPH + THF  (cytosol)
   Genes: ALDH1L2 or ALDH1L1
   Evidence: PMID 10204077, 12065246, 2733692, 3196754 Closed in the default model.

12. MAR08108, EC 6.3.2.17
   4 ATP + 4 glutamate + THF -> 4 ADP + 4 H+ + pentaglutamyl-folate(THF) + 4 Pi  (cytosol)
   Genes: FPGS Closed in the default model.

13. MAR08109, EC 6.3.2.17
   ATP + glutamate + pentaglutamyl-folate(THF) -> ADP + H+ + hexaglutamyl-folate(THF) + Pi  (cytosol)
   Genes: FPGS Closed in the default model.

14. MAR08110, EC 6.3.2.17
   ATP + glutamate + hexaglutamyl-folate(THF) -> ADP + H+ + heptaglutamyl-folate(THF) + Pi  (cytosol)
   Genes: FPGS Closed in the default model.

15. MAR04503, EC 3.5.4.9
   10-formyl-THF + H+ <-> 5,10-methenyl-THF + H2O  (cytosol)
   Genes: MTHFD1
   Evidence: PMID 12937168, 16171773, 3053686

16. MAR03929, EC 4.3.1.4
   5,10-methenyl-THF + NH3 -> 5-formiminotetrahydrofolate + H+  (cytosol)
   Genes: FTCD
   Evidence: PMID 10673422, 10773664, 14697341, 15272307, 7050870 Closed in the default model.

17. MAR07908, EC 6.3.2.17
   10-formyl-THF + 4 ATP + 4 glutamate -> 10-formyl-THF-glu(5) + 4 ADP + 4 H+ + 4 Pi  (cytosol)
   Genes: FPGS

18. MAR07910, EC 6.3.2.17
   10-formyl-THF-glu(5) + ATP + glutamate -> 10-formyl-THF-glu(6) + ADP + H+ + Pi  (cytosol)
   Genes: FPGS

19. MAR07912, EC 6.3.2.17
   10-formyl-THF-glu(6) + ATP + glutamate -> 10-formyl-THF-glu(7) + ADP + H+ + Pi  (cytosol)
   Genes: FPGS

20. MAR04655, EC 1.5.1.3
   folate + NADPH <-> dihydrofolate + NADP+  (cytosol)
   Genes: DHFR2 or DHFR
   Evidence: PMID 15153070, 16171773, 1631094, 4396284, 6882460, 962851

21. MAR08105, EC 6.3.2.17
   4 ATP + dihydrofolate + 4 glutamate -> 4 ADP + 4 H+ + pentaglutamyl-folate(DHF) + 4 Pi  (cytosol)
   Genes: FPGS

22. MAR08106, EC 6.3.2.17
   ATP + glutamate + pentaglutamyl-folate(DHF) -> ADP + H+ + hexaglutamyl-folate(DHF) + Pi  (cytosol)
   Genes: FPGS

23. MAR08107, EC 6.3.2.17
   ATP + glutamate + hexaglutamyl-folate(DHF) -> ADP + H+ + heptaglutamyl-folate(DHF) + Pi  (cytosol)
   Genes: FPGS

24. MAR04656, EC 1.5.1.3
   folate + NADPH -> dihydrofolate + NADP+  (mitochondria)
   Genes: DHFR2 or DHFR
   Evidence: PMID 15153070, 16171773, 1631094, 4396284, 6882460, 962851

25. MAR04335, EC 1.5.1.3
   dihydrofolate + H+ + NADPH <-> NADP+ + THF  (mitochondria)
   Genes: DHFR2 or DHFR
   Evidence: PMID 15153070, 16171773, 1631094, 6882460, 962851

26. MAR03923, EC 1.8.1.4, 2.1.2.10
   glycine + NAD+ + THF -> 5,10-methylene-THF + CO2 + H+ + NADH + NH3  (mitochondria)
   Genes: DLD and GCSH and AMT and GLDC
   Evidence: PMID 7916605

27. MAR04340, EC 3.5.4.9, 6.3.4.3
   ATP + formate + THF -> 10-formyl-THF + ADP + Pi  (mitochondria)
   Genes: MTHFD2 or MTHFD1L or MTHFD2L
   Evidence: PMID 12024029, 16171773, 3053686 Closed in the default model.

28. MAR04505, EC 3.5.4.9
   10-formyl-THF + H+ -> 5,10-methenyl-THF + H2O  (mitochondria)
   Genes: MTHFD2 or MTHFD1L or MTHFD2L
   Evidence: PMID 12937168, 16171773, 3053686 Closed in the default model.

29. MAR04440, EC 1.5.1.15
   5,10-methenyl-THF + NADH -> 5,10-methylene-THF + NAD+  (mitochondria)
   Genes: MTHFD2 or MTHFD2L
   Evidence: PMID 12024029, 1392622, 16171773, 3258307, 8218174 Closed in the default model.

30. MAR04444, EC 1.5.1.5
   5,10-methenyl-THF + NADPH -> 5,10-methylene-THF + NADP+  (mitochondria)
   Genes: MTHFD2 or MTHFD1 or MTHFD1L
   Evidence: PMID 12937168, 14597174, 15033905, 16171773, 23838, 3053686, 8218174 Closed in the default model.

31. MAR04665, EC 2.1.2.10
   5,10-methenyl-THF + H2O -> 5-formyl-THF + H+  (mitochondria)
   Genes: DLD and GCSH and AMT and GLDC
   Evidence: PMID 7916605

32. MAR04666, EC 6.3.3.2
   5-formyl-THF + ATP -> 5,10-methenyl-THF + ADP + Pi  (mitochondria)
   Genes: MTHFS
   Evidence: PMID 12207015, 12764149, 8522195

33. MAR07909, EC 6.3.2.17
   10-formyl-THF + 4 ATP + 4 glutamate -> 10-formyl-THF-glu(5) + 4 ADP + 4 H+ + 4 Pi  (mitochondria)
   Genes: FPGS Closed in the default model.

34. MAR07911, EC 6.3.2.17
   10-formyl-THF-glu(5) + ATP + glutamate -> 10-formyl-THF-glu(6) + ADP + H+ + Pi  (mitochondria)
   Genes: FPGS Closed in the default model.

35. MAR07913, EC 6.3.2.17
   10-formyl-THF-glu(6) + ATP + glutamate -> 10-formyl-THF-glu(7) + ADP + H+ + Pi  (mitochondria)
   Genes: FPGS Closed in the default model.

36. MAR08115, EC 6.3.2.17
   4 ATP + 4 glutamate + THF -> 4 ADP + 4 H+ + pentaglutamyl-folate(THF) + 4 Pi  (mitochondria)
   Genes: FPGS

37. MAR08116, EC 6.3.2.17
   ATP + glutamate + pentaglutamyl-folate(THF) -> ADP + H+ + hexaglutamyl-folate(THF) + Pi  (mitochondria)
   Genes: FPGS

38. MAR08117, EC 6.3.2.17
   ATP + glutamate + hexaglutamyl-folate(THF) -> ADP + H+ + heptaglutamyl-folate(THF) + Pi  (mitochondria)
   Genes: FPGS

39. MAR08112, EC 6.3.2.17
   4 ATP + dihydrofolate + 4 glutamate -> 4 ADP + 4 H+ + pentaglutamyl-folate(DHF) + 4 Pi  (mitochondria)
   Genes: FPGS Closed in the default model.

40. MAR08113, EC 6.3.2.17
   ATP + glutamate + pentaglutamyl-folate(DHF) -> ADP + H+ + hexaglutamyl-folate(DHF) + Pi  (mitochondria)
   Genes: FPGS Closed in the default model.

41. MAR08114, EC 6.3.2.17
   ATP + glutamate + hexaglutamyl-folate(DHF) -> ADP + H+ + heptaglutamyl-folate(DHF) + Pi  (mitochondria)
   Genes: FPGS Closed in the default model.

42. MAR09726, EC 2.1.2.5
   5-formyl-THF + glutamate -> H+ + THF + N-formyl-L-glutamate  (cytosol)
   Genes: FTCD Closed in the default model.

43. MAR07922, EC 3.4.19.9
   10-formyl-THF-glu(7) + H2O -> 10-formyl-THF-glu(6) + glutamate  (extracellular)
   Genes: GGH

44. MAR07921, EC 3.4.19.9
   10-formyl-THF-glu(6) + H2O -> 10-formyl-THF-glu(5) + glutamate  (extracellular)
   Genes: GGH

45. MAR07920, EC 3.4.19.9
   10-formyl-THF-glu(5) + 4 H2O -> 10-formyl-THF + 4 glutamate  (extracellular)
   Genes: GGH

46. MAR07925, EC 3.4.19.9
   10-formyl-THF-glu(7) + H2O -> 10-formyl-THF-glu(6) + glutamate  (lysosome)
   Genes: GGH

47. MAR07919, EC 3.4.19.9
   10-formyl-THF-glu(6) + H2O -> 10-formyl-THF-glu(5) + glutamate  (lysosome)
   Genes: GGH

48. MAR07916, EC 3.4.19.9
   10-formyl-THF-glu(5) + 4 H2O -> 10-formyl-THF + 4 glutamate  (lysosome)
   Genes: GGH

49. MAR08139, EC 3.4.19.9
   H2O + heptaglutamyl-folate(DHF) -> glutamate + hexaglutamyl-folate(DHF)  (extracellular)
   Genes: GGH

50. MAR08135, EC 3.4.19.9
   H2O + hexaglutamyl-folate(DHF) -> glutamate + pentaglutamyl-folate(DHF)  (extracellular)
   Genes: GGH

51. MAR08129, EC 3.4.19.9
   4 H2O + pentaglutamyl-folate(DHF) -> dihydrofolate + 4 glutamate  (extracellular)
   Genes: GGH

52. MAR08140, EC 3.4.19.9
   H2O + heptaglutamyl-folate(DHF) -> glutamate + hexaglutamyl-folate(DHF)  (lysosome)
   Genes: GGH

53. MAR08136, EC 3.4.19.9
   H2O + hexaglutamyl-folate(DHF) -> glutamate + pentaglutamyl-folate(DHF)  (lysosome)
   Genes: GGH

54. MAR08130, EC 3.4.19.9
   4 H2O + pentaglutamyl-folate(DHF) -> dihydrofolate + 4 glutamate  (lysosome)
   Genes: GGH

55. MAR08141, EC 3.4.19.9
   H2O + heptaglutamyl-folate(THF) -> glutamate + hexaglutamyl-folate(THF)  (extracellular)
   Genes: GGH

56. MAR08137, EC 3.4.19.9
   H2O + hexaglutamyl-folate(THF) -> glutamate + pentaglutamyl-folate(THF)  (extracellular)
   Genes: GGH

57. MAR08132, EC 3.4.19.9
   4 H2O + pentaglutamyl-folate(THF) -> 4 glutamate + THF  (extracellular)
   Genes: GGH

58. MAR08142, EC 3.4.19.9
   H2O + heptaglutamyl-folate(THF) -> glutamate + hexaglutamyl-folate(THF)  (lysosome)
   Genes: GGH

59. MAR08138, EC 3.4.19.9
   H2O + hexaglutamyl-folate(THF) -> glutamate + pentaglutamyl-folate(THF)  (lysosome)
   Genes: GGH

60. MAR08133, EC 3.4.19.9
   4 H2O + pentaglutamyl-folate(THF) -> 4 glutamate + THF  (lysosome)
   Genes: GGH

61. MAR08143, EC 6.3.3.2
   5-formyl-THF + ATP -> 5,10-methenyl-THF + ADP + Pi  (cytosol)
   Genes: MTHFS

62. MAR08758, EC 1.5.1.6
   formate + NAD+ -> CO2 + NADH  (cytosol)
   Genes: ALDH1L2 or ALDH1L1 Closed in the default model.

Genes: DLD, GCSH, AMT, GLDC, QDPR, FTCD, DHFR2, DHFR, ALDH1L2, ALDH1L1, MTHFD1, MTHFD2, MTHFD1L, MTHFD2L, MTHFR, MTHFS, FPGS, GGH

Subsystem: Folate metabolism